Retinol metabolism in Lacticaseibacillus paracasei subsp. paracasei Lpp125
Subsystem of Lactobacillus paracasei subsp. paracasei Lpp125 (Tjmoutinho/Lactobacillus), a genome-scale metabolic model of Lacticaseibacillus paracasei subsp. paracasei Lpp125. It holds 4 reactions and 5 genes.
The model file names no subsystems; reactions are grouped by the subsystem or pathway that their identifiers have in BiGG, VMH, KEGG or MetaCyc, so a group may be only a fragment of its pathway.

reaction | equation | compartment | EC | gene rule | PMID
Palmitoyl-CoA:retinol O-acyltransferase | Palmitoyl-CoA + Retinol <-> CoA + Retinol palmitate | cytosol | 2.3.1.76 | 1256216_._3_._peg_._2913 | -
Acyl-CoA:retinol O-acyltransferase | Retinol + Acyl-CoA <-> CoA + H+ + Retinyl ester | cytosol | 2.3.1.76 | 1256216_._3_._peg_._2913 | -
Retinol:NAD+ oxidoreductase | NAD + Retinol <-> NADH + H+ + Retinal | cytosol | 1.1.1.1, 1.1.1.105 | 1256216_._3_._peg_._1073 or 1256216_._3_._peg_._564 or 1256216_._3_._peg_._565 or 1256216_._3_._peg_._566 | -
Palmitoyl-CoA:retinol O-acyltransferase | Palmitoyl-CoA + 11-cis-Retinol <-> CoA + 11-cis-Retinyl palmitate | cytosol | 2.3.1.76 | 1256216_._3_._peg_._2913 | -